A KEGG organism pathway
Organism: Escherichia coli KO11FL (Prokaryotes > Bacteria > Enterobacteria > Escherichia)
Projected from a reference pathway through KEGG orthologs, so not all of it need apply to this organism.

[Genes]
- holE (KO11_13500): DNA polymerase III subunit theta [K02345; EC 2.7.7.7]
- dnaQ (KO11_01020): DNA polymerase III subunit epsilon [K02342; EC 2.7.7.7]
- dnaE (KO11_00890): DNA polymerase III subunit alpha [K02337; EC 2.7.7.7]
- dnaX (KO11_21230): DNA polymerase III subunits gamma and tau [K02343; EC 2.7.7.7]
- holB (KO11_17225): DNA polymerase III subunit delta' [K02341; EC 2.7.7.7]
- holA (KO11_20470): DNA polymerase III subunit delta [K02340; EC 2.7.7.7]
- holD (KO11_23490): DNA polymerase III subunit psi [K02344; EC 2.7.7.7]
- holC (KO11_22935): DNA polymerase III subunit chi [K02339; EC 2.7.7.7]
- dnaN (KO11_03540): DNA polymerase III subunit beta [K02338; EC 2.7.7.7]
- dnaB (KO11_02105): replicative DNA helicase [K02314; EC 5.6.2.3]
- dnaG (KO11_07385): DNA primase [K02316; EC 2.7.7.101]
- ssb (KO11_02070): single-stranded DNA-binding protein [K03111]
- rnhA (KO11_01015): ribonuclease H [K03469; EC 3.1.26.4]
- rnhB (KO11_00885): ribonuclease HII [K03470; EC 3.1.26.4]
- polA (KO11_04315): DNA polymerase I [K02335; EC 2.7.7.7]
- ligB (KO11_04465): NAD-dependent DNA ligase LigB [K01972; EC 6.5.1.2]
- ligA (KO11_10755): NAD-dependent DNA ligase LigA [K01972; EC 6.5.1.2]

The pathway described above: DNA replication - Escherichia coli KO11FL
KEGG pathway ekf03030
Class: Genetic Information Processing > Replication and repair
